1631871.0 (lanl/friendlyNets): Glutathione metabolism
Organism: Weissella thailandensis
4 reactions and 5 genes.
The model file names no subsystems; reactions are grouped by the subsystem or pathway that their identifiers have in BiGG, VMH, KEGG or MetaCyc, so a group may be only a fragment of its pathway.

reaction | equation | compartment | EC | gene rule | PMID
L-cysteinylglycine dipeptidase | Cys-Gly + H2O ⇌ Glycine + L-Cysteine | cytosol | 3.4.11.1, 3.4.11.2, 3.4.11.23 | WP_075270132.1 or WP_075269447.1 or WP_075269804.1 | -
L-Glutamate:L-cysteine gamma-ligase (ADP-forming) | L-Glutamate + L-Cysteine + ATP → Phosphate + gamma-Glutamylcysteine + ADP + H+ | cytosol | 6.3.2.2 | WP_075270471.1 | -
glutathione gamma-glutamylaminopeptidase | L-Glutamate + Cys-Gly → H2O + GSH | cytosol | 2.3.2.2, 3.4.19.13 | - | -
Glutathione:hydrogen-peroxide oxidoreductase | 2 GSH + H2O2 → Oxidized glutathione + 2 H2O | cytosol | 1.11.1.9 | WP_075268951.1 | -

Genes: WP_075270471.1, WP_075270132.1, WP_075269447.1, WP_075269804.1, WP_075268951.1